Citric acid cycle in Lactobacillus ruminis DSM 20403 NBRC 102161
Subsystem of AGORA2 Lactobacillus ruminis DSM 20403 NBRC 102161, a genome-scale metabolic model of Lactobacillus ruminis DSM 20403 NBRC 102161, version 2.01. It holds 9 reactions and 4 genes.
Reactions are grouped by the subsystem they have in other AGORA2 strains.

1. aconitase (half-reaction A, Citrate hydro-lyase) (ACONTa), EC 4.2.1.3
   Citrate <=> cis-Aconitate + H2O  (cytoplasm)
   Genes: unknown gene and LRU01S_RS02570

2. aconitase (half-reaction B, Isocitrate hydro-lyase) (ACONTb), EC 4.2.1.3
   cis-Aconitate + H2O <=> Isocitrate  (cytoplasm)
   Genes: unknown gene and LRU01S_RS02570

3. Oxaloacetate synthase, reversible (OAASr), EC 2.3.3.1, 2.3.3.3, 4.1.3.7
   Citrate + CoA + H+ <=> Acetyl-CoA + H2O + Oxaloacetate  (cytoplasm)
   Genes: LRU01S_RS02565

4. phosphoenolpyruvate carboxykinase (PPCKr), EC 4.1.1.49
   ATP + Oxaloacetate <=> ADP + CO2 + Phosphoenolpyruvate  (cytoplasm)
   Genes: LRU01S_RS04390

5. fumarate reductase (FRD2), EC 1.3.99.1
   Fumarate + Menaquinol 8 => Menaquinone 8 + Succinate  (cytoplasm)
   Genes: LRU01S_RS06175 and unknown genes

6. succinate dehydrogenase (SUCD1), EC 1.3.5.2
   FAD + Succinate <=> FADH2 + Fumarate  (cytoplasm)
   Genes: LRU01S_RS06175

7. fumarate reductase (FRD3), EC 1.3.99.1
   2-Demethylmenaquinol 8 + Fumarate => 2-Demethylmenaquinone 8 + Succinate  (cytoplasm)
   Genes: LRU01S_RS06175 and unknown genes

8. succinate dehydrogenase (irreversible) (SUCDi), EC 1.3.5.2
   Ubiquinone-8 + Succinate => Fumarate + Ubiquinol-8  (cytoplasm)
   Genes: unknown genes and LRU01S_RS06175 and unknown gene

9. fumarate reductase (FRD7), EC 1.3.99.1
   Fumarate + Ubiquinol-8 => Ubiquinone-8 + Succinate  (cytoplasm)

Genes: LRU01S_RS02570, LRU01S_RS06175, LRU01S_RS02565, LRU01S_RS04390